One subsystem of bin_151 (hariszaf/microbetag), a genome-scale metabolic model of an organism or community that the file does not name: 7 reactions and 9 genes.
The model file names no subsystems; reactions are grouped by the subsystem or pathway that their identifiers have in BiGG, VMH, KEGG or MetaCyc, so a group may be only a fragment of its pathway.

- L-Serine + 5,6,7,8-Tetrahydrofolate <=> Glycine + H2O + 5,10-Methylenetetrahydrofolate in the cytosol. Glycine hydroxymethyltransferase, reversible (EC 2.1.2.1), encoded by bin_151_peg_1009. Rhea 15481, 15482; KEGG R00945; MetaNetX MNXR100142.
- Acetyl-CoA + Glycine <=> L-2-Amino-3-oxobutanoate + CoA in the cytosol. Glycine C-acetyltransferase (EC 2.3.1.29, 2.3.1.37), encoded by bin_151_peg_76. Rhea 20736, 20737; KEGG R00371; MetaNetX MNXR100313.
- 3-Phospho-D-glycerate + NAD+ => 3-Phosphohydroxypyruvate + H+ + NADH in the cytosol. Phosphoglycerate dehydrogenase (EC 1.1.1.95), encoded by bin_151_peg_1803 or bin_151_peg_568. Rhea 12641, 12642; KEGG R01513; MetaNetX MNXR102527.
- 3-Phosphohydroxypyruvate + L-Glutamate => 2-Oxoglutarate + O-Phospho-L-serine in the cytosol. Phosphoserine transaminase (EC 2.6.1.52), no gene assigned. Rhea 14329, 14330; KEGG R04173; MetaNetX MNXR103225.
- D-Serine => Ammonium + Pyruvate in the cytosol. D-serine deaminase (EC 4.3.1.18), encoded by bin_151_peg_2308. Rhea 13977, 13978; KEGG R00221; MetaNetX MNXR104338.
- L-Serine => Ammonium + Pyruvate in the cytosol. L-serine deaminase (EC 4.3.1.15, 4.3.1.17, 4.3.1.19), encoded by bin_151_peg_2531 or (bin_151_peg_1848 and bin_151_peg_551). Rhea 19169, 19170; KEGG R00220, R00223; MetaNetX MNXR104339.
- NAD+ + L-Threonine => L-2-Amino-3-oxobutanoate + H+ + NADH in the cytosol. L-threonine dehydrogenase (EC 1.1.1.103), encoded by bin_151_peg_77. Rhea 13161, 13162; KEGG R01465; MetaNetX MNXR103402.

Subsystem: Glycine and Serine Metabolism